One subsystem of ecModel_batch (SysBioChalmers/EnzymeConstrained_humanModels), a genome-scale metabolic model of Homo sapiens: 5 reactions and 1 gene.

reaction | equation | compartment | EC | gene rule | PMID
HMR_5156 | 261 ATP + 3 glycyl-tRNA(gly) + 348 H2O + 3 L-alanyl-tRNA(ala) + L-arginyl-tRNA(arg) + L-asparaginyl-tRNA(asn) + 13 L-aspartyl-tRNA(asp) + L-cysteinyl-tRNA(cys) + 3 L-glutaminyl-tRNA(gln) + 9 L-glutamyl-tRNA(glu) + L-histidyl-tRNA(his) + 8 L-isoleucyl-tRNA(ile) + 10 L-leucyl-tRNA(leu) + 7 L-lysyl-tRNA(lys) + 5 L-methionyl-tRNA(met) + 3 L-phenylalanyl-tRNA(phe) + 5 L-prolyl-tRNA(pro) + 3 L-seryl-tRNA(ser) + L-threonyl-tRNA(thr) + 4 L-tyrosyl-tRNA(tyr) + 6 L-valyl-tRNA(val) -> 261 ADP + mitoApo-[ACP] + 261 Pi + 3 tRNA(ala) + tRNA(arg) + tRNA(asn) + 13 tRNA(asp) + tRNA(cys) + 3 tRNA(gln) + 9 tRNA(glu) + 3 tRNA(gly) + tRNA(his) + 8 tRNA(ile) + 10 tRNA(leu) + 7 tRNA(lys) + 5 tRNA(met) + 3 tRNA(phe) + 5 tRNA(pro) + 3 tRNA(ser) + tRNA(thr) + 4 tRNA(tyr) + 6 tRNA(val) | cytosol | - | - | -
HMR_5170 | 579 ATP + 13 glycyl-tRNA(gly) + 772 H2O + 10 L-alanyl-tRNA(ala) + 4 L-arginyl-tRNA(arg) + 3 L-asparaginyl-tRNA(asn) + 9 L-aspartyl-tRNA(asp) + 8 L-cysteinyl-tRNA(cys) + 4 L-glutaminyl-tRNA(gln) + 11 L-glutamyl-tRNA(glu) + 3 L-histidyl-tRNA(his) + 12 L-isoleucyl-tRNA(ile) + 28 L-leucyl-tRNA(leu) + 11 L-lysyl-tRNA(lys) + 4 L-methionyl-tRNA(met) + 5 L-phenylalanyl-tRNA(phe) + 19 L-prolyl-tRNA(pro) + 20 L-seryl-tRNA(ser) + 10 L-threonyl-tRNA(thr) + 3 L-tryptophanyl-tRNA(trp) + 4 L-tyrosyl-tRNA(tyr) + 12 L-valyl-tRNA(val) -> 579 ADP + GM2A + 579 Pi + 10 tRNA(ala) + 4 tRNA(arg) + 3 tRNA(asn) + 9 tRNA(asp) + 8 tRNA(cys) + 4 tRNA(gln) + 11 tRNA(glu) + 13 tRNA(gly) + 3 tRNA(his) + 12 tRNA(ile) + 28 tRNA(leu) + 11 tRNA(lys) + 4 tRNA(met) + 5 tRNA(phe) + 19 tRNA(pro) + 20 tRNA(ser) + 10 tRNA(thr) + 3 tRNA(trp) + 4 tRNA(tyr) + 12 tRNA(val) | cytosol | - | - | -
HMR_5171 | 975 ATP + 28 glycyl-tRNA(gly) + 1300 H2O + 38 L-alanyl-tRNA(ala) + 23 L-arginyl-tRNA(arg) + 5 L-asparaginyl-tRNA(asn) + 14 L-aspartyl-tRNA(asp) + 6 L-cysteinyl-tRNA(cys) + 7 L-glutaminyl-tRNA(gln) + 15 L-glutamyl-tRNA(glu) + 10 L-histidyl-tRNA(his) + 6 L-isoleucyl-tRNA(ile) + 37 L-leucyl-tRNA(leu) + 14 L-lysyl-tRNA(lys) + 14 L-methionyl-tRNA(met) + 10 L-phenylalanyl-tRNA(phe) + 26 L-prolyl-tRNA(pro) + 25 L-seryl-tRNA(ser) + 10 L-threonyl-tRNA(thr) + 3 L-tryptophanyl-tRNA(trp) + 14 L-tyrosyl-tRNA(tyr) + 20 L-valyl-tRNA(val) -> 975 ADP + apocytochrome-C + 975 Pi + 38 tRNA(ala) + 23 tRNA(arg) + 5 tRNA(asn) + 14 tRNA(asp) + 6 tRNA(cys) + 7 tRNA(gln) + 15 tRNA(glu) + 28 tRNA(gly) + 10 tRNA(his) + 6 tRNA(ile) + 37 tRNA(leu) + 14 tRNA(lys) + 14 tRNA(met) + 10 tRNA(phe) + 26 tRNA(pro) + 25 tRNA(ser) + 10 tRNA(thr) + 3 tRNA(trp) + 14 tRNA(tyr) + 20 tRNA(val) | cytosol | - | - | -
DM_PROTEIN | [protein] [cytosol] -> [protein] [boundary] | several | - | - | - Closed in the default model.
(No1) | 801 ATP [cytosol] + 11 glycyl-tRNA(gly) [cytosol] + 1068 H2O [cytosol] + 23 L-alanyl-tRNA(ala) [cytosol] + 17 L-arginyl-tRNA(arg) [cytosol] + 5 L-asparaginyl-tRNA(asn) [cytosol] + 16 L-aspartyl-tRNA(asp) [cytosol] + 19 L-glutaminyl-tRNA(gln) [cytosol] + 30 L-glutamyl-tRNA(glu) [cytosol] + 6 L-histidyl-tRNA(his) [cytosol] + 41 L-leucyl-tRNA(leu) [cytosol] + 22 L-lysyl-tRNA(lys) [cytosol] + 4 L-methionyl-tRNA(met) [cytosol] + 8 L-phenylalanyl-tRNA(phe) [cytosol] + 10 L-prolyl-tRNA(pro) [cytosol] + 16 L-seryl-tRNA(ser) [cytosol] + 12 L-threonyl-tRNA(thr) [cytosol] + 5 L-tryptophanyl-tRNA(trp) [cytosol] + 7 L-tyrosyl-tRNA(tyr) [cytosol] + 15 L-valyl-tRNA(val) [cytosol] + 0.049603 prot_P13497 [extracellular] -> 801 ADP [cytosol] + apoA1 [cytosol] + 801 Pi [cytosol] + 23 tRNA(ala) [cytosol] + 17 tRNA(arg) [cytosol] + 5 tRNA(asn) [cytosol] + 16 tRNA(asp) [cytosol] + 19 tRNA(gln) [cytosol] + 30 tRNA(glu) [cytosol] + 11 tRNA(gly) [cytosol] + 6 tRNA(his) [cytosol] + 41 tRNA(leu) [cytosol] + 22 tRNA(lys) [cytosol] + 4 tRNA(met) [cytosol] + 8 tRNA(phe) [cytosol] + 10 tRNA(pro) [cytosol] + 16 tRNA(ser) [cytosol] + 12 tRNA(thr) [cytosol] + 5 tRNA(trp) [cytosol] + 7 tRNA(tyr) [cytosol] + 15 tRNA(val) [cytosol] | several | - | BMP1 | -

Subsystem: Protein assembly